Glyoxylate and dicarboxylate metabolism in Klebsiella pneumoniae subsp pneumoniae KPNIH4
Subsystem of AGORA2 Klebsiella pneumoniae subsp pneumoniae KPNIH4, a genome-scale metabolic model of Klebsiella pneumoniae subsp pneumoniae KPNIH4, version 2.01. It holds 19 reactions and 48 genes.
Reactions are grouped by the subsystem they have in other AGORA2 strains.

1. 2-Hydroxy-3-oxoadipate glyoxylate-lyase (carboxylating) (2H3OGL)
   2-Hydroxy-3-oxoadipate + CO2 <-> 2-Oxoglutarate + glyoxylate + H+  (cytoplasm)
   Genes: KPNIH4_RS27165

2. Glyoxylate Oxidase (GLXO1)
   glyoxylate + H2O + NAD+ -> 2 H+ + NADH + oxalate(2-)  (cytoplasm)
   Genes: WP_004151035.1 or WP_004151779.1 or WP_004151810.1 or WP_004151568.1 or WP_004152003.1 or WP_004150814.1 or WP_002915818.1 or WP_002901243.1 or KPNIH4_RS25530 or KPNIH4_RS06500 or KPNIH4_RS14190

3. Glyoxylate synthase, reversible (GLXS), EC 2.3.3.9
   CoA + H+ + L-malate <-> Acetyl-CoA + glyoxylate + H2O  (cytoplasm)
   Genes: 1087443.3.2662_44.peg

4. Glycolate dehydrogenase (NAD) (GLYCLTDx), EC 1.1.1.26
   glyoxylate + H+ + NADH -> glycolate + NAD+  (cytoplasm)
   Genes: WP_002901726.1 and unknown gene

5. Glycolate Dehydrogenase (NADP) (GLYCLTDy), EC 1.1.1.79
   glyoxylate + H+ + NADPH -> glycolate + NADP+  (cytoplasm)
   Genes: unknown gene and WP_002901726.1

6. N,N-Dimethylformamide amidohydrolase (DMFAH)
   DMF|N,N-Dimethylmethanamide|N,N-Dimethylformamide + H2O <-> Dimethylamine + Formate  (cytoplasm)
   Genes: KPNIH4_RS16430

7. Formate Dehydrogenase (FDH), EC 1.2.1.2
   Formate + NAD+ -> CO2 + NADH  (cytoplasm)
   Genes: KPNIH4_RS15290 or KPNIH4_RS15300 or KPNIH4_RS15305 or KPNIH4_RS15295 or KPNIH4_RS11810 or KPNIH4_RS11990 or KPNIH4_RS11985 or KPNIH4_RS11975 or KPNIH4_RS11980 or KPNIH4_RS11995

8. formamidase (FORAMD), EC 3.5.1.49
   Formamide + H2O -> Formate + Ammonium  (cytoplasm)

9. Glycolaldehyde Dehydrogenase (GCALDD), EC 1.2.1.21
   glycolaldehyde + H2O + NAD+ -> glycolate + 2 H+ + NADH  (cytoplasm)
   Genes: KPNIH4_RS22020

10. Glycoaldehyde:CO2 ligase (GCALDL), EC 4.1.1.40
   CO2 + glycolaldehyde -> H+ + 3-hydroxypyruvate  (cytoplasm)
   Genes: WP_004143067.1 or WP_002916291.1 or KPNIH4_RS14420 or KPNIH4_RS12230 or KPNIH4_RS16770 or KPNIH4_RS21810 or WP_002882947.1

11. hydroxypyruvate isomerase (HPYRI), EC 5.3.1.22
   3-hydroxypyruvate <-> 2-Hydroxy-3-oxopropanoate  (cytoplasm)
   Genes: KPNIH4_RS16500

12. tartronate semialdehyde reductase irreversible (TRSAR)
   2-Hydroxy-3-oxopropanoate + H+ + NADH -> D-glycerate + NAD+  (cytoplasm)
   Genes: KPNIH4_RS19075 or WP_002917952.1 or WP_002917952.1 or KPNIH4_RS19075

13. Glycerate Kinase (GLYCK2), EC 2.7.1.165, 2.7.1.31
   ATP + D-glycerate -> D-Glycerate 2-phosphate + ADP + H+  (cytoplasm)
   Genes: KPNIH4_RS23680 or WP_002907739.1 or KPNIH4_RS09570

14. (R,R)-tartrate carboxy-lyase (D-glycerate-forming) (TARCGLYL), EC 4.1.1.73
   H+ + L-tartrate <-> CO2 + D-glycerate  (cytoplasm)
   Genes: (KPNIH4_RS11095 or KPNIH4_RS08260) and (KPNIH4_RS11095 or KPNIH4_RS08260)

15. tartronate semialdehyde reductase, NADP (TRSARry), EC 1.1.1.60
   2-Hydroxy-3-oxopropanoate + H+ + NADPH <-> D-glycerate + NADP+  (cytoplasm)
   Genes: KPNIH4_RS19075 or WP_002917952.1 or WP_002917952.1 or KPNIH4_RS19075

16. lacaldehyde reductase (S-propane-1,2-diol forming) (LCARS), EC 1.1.1.77
   H+ + (S)-lactaldehyde + NADH <-> (S)-propane-1,2-diol + NAD+  (cytoplasm)
   Genes: WP_004151075.1 or WP_002882871.1 or KPNIH4_RS26325 or WP_004151075.1 or WP_002882871.1 or KPNIH4_RS26325

17. Phosphoglycolate Phosphatase (PGLYCP), EC 3.1.3.18
   2-phosphonatoglycolate(3-) + H2O -> glycolate + phosphate  (cytoplasm)
   Genes: KPNIH4_RS20795 or WP_002920257.1

18. tartrate dehydrogenase (TARTRDH), EC 1.1.1.93
   NAD+ + L-tartrate <-> H+ + NADH + Oxaloglycolate  (cytoplasm)
   Genes: ((KPNIH4_RS11095 or KPNIH4_RS08260) and (KPNIH4_RS11095 or KPNIH4_RS08260)) or KPNIH4_RS11095 or WP_002901724.1 or WP_002898577.1 or KPNIH4_RS08260

19. meso-Tartaric acid:NAD+ oxidoreductase (TARTRDH2), EC 1.1.1.93
   NAD+ + meso-Tartrate <-> H+ + NADH + Oxaloglycolate  (cytoplasm)
   Genes: ((KPNIH4_RS08260 or KPNIH4_RS11095) and (KPNIH4_RS11095 or KPNIH4_RS08260)) or KPNIH4_RS08260 or KPNIH4_RS11095 or WP_002898577.1 or WP_002901724.1

Genes: KPNIH4_RS27165, KPNIH4_RS16430, KPNIH4_RS15290, KPNIH4_RS15300, KPNIH4_RS15305, KPNIH4_RS15295, KPNIH4_RS11810, KPNIH4_RS11990, KPNIH4_RS11985, KPNIH4_RS11975, KPNIH4_RS11980, KPNIH4_RS11995, KPNIH4_RS22020, WP_004143067.1, WP_002916291.1, KPNIH4_RS14420, KPNIH4_RS12230, KPNIH4_RS16770, KPNIH4_RS21810, WP_002882947.1, WP_004151035.1, WP_004151779.1, WP_004151810.1, WP_004151568.1, WP_004152003.1, WP_004150814.1, WP_002915818.1, WP_002901243.1, KPNIH4_RS25530, KPNIH4_RS06500, KPNIH4_RS14190, 1087443.3.2662_44.peg, KPNIH4_RS23680, WP_002907739.1, KPNIH4_RS09570, WP_002901726.1, KPNIH4_RS16500, WP_004151075.1, WP_002882871.1, KPNIH4_RS26325, KPNIH4_RS20795, WP_002920257.1, KPNIH4_RS11095, KPNIH4_RS08260, WP_002901724.1, WP_002898577.1, KPNIH4_RS19075, WP_002917952.1